One subsystem of iCN718 strain model 470.2913, a genome-scale metabolic model of Acinetobacter baumannii strain 470.2913: 3 reactions and 3 genes.

reaction | equation | compartment | EC | gene rule | PMID
Fumarate reversible transport via symport | Fumarate [extracellular space] + H+ [extracellular space] → Fumarate [cytosol] + H+ [cytosol] | several | - | ABAYE2858 | -
Fumarate transport via proton symport (2 H) | Fumarate [extracellular space] + 2 H+ [extracellular space] → Fumarate [cytosol] + 2 H+ [cytosol] | several | - | ABAYE1360 or ABAYE1202 | -
Succinate:fumarate antiporter | Fumarate [extracellular space] + Succinate [cytosol] → Fumarate [cytosol] + Succinate [extracellular space] | several | - | - | -

Genes: ABAYE2858, ABAYE1360, ABAYE1202

Subsystem: FUM transport